A KEGG organism pathway
Organism: Ferroplasma acidiphilum (Prokaryotes > Archaea > Thermoplasmatota > Ferroplasma)
The steps and any description are KEGG's general ones. This genome's genes are matched to them by orthology.

Reactions:
  3'-Phosphoadenylyl sulfate => Sulfite. Thioredoxin + 3'-Phosphoadenylyl sulfate <=> Thioredoxin disulfide + Sulfite + Adenosine 3',5'-bisphosphate (R02021, EC 1.8.4.8). Catalysed by phosphoadenosine phosphosulfate reductase: FAD_0924.
  Hydrogen sulfide => L-Cysteine. O-Acetyl-L-serine + Hydrogen sulfide <=> L-Cysteine + Acetate (R00897, EC 2.5.1.47). Catalysed by cysteine synthase: cysK (FAD_0825).
  Links Hydrogen sulfide and Sulfur. Hydrogen sulfide + NAD+ <=> Sulfur + NADH + H+ (R10419, EC 1.8.1.18). Catalysed by CoA-dependent NAD(P)H sulfur oxidoreductase: FAD_1225.
  Links Sulfur and Sulfite + Hydrogen sulfide. 4 Sulfur + 4 H2O + Oxygen <=> 2 Hydrogen sulfide + 2 Sulfite (R07365, EC 1.13.11.55). Catalysed by sulfur oxygenase/reductase: FAD_0535.
  Links Hydrogen sulfide and Sulfur. Hydrogen sulfide + NADP+ <=> Sulfur + NADPH + H+ (R10438, EC 1.8.1.18). Catalysed by CoA-dependent NAD(P)H sulfur oxidoreductase: FAD_1225.

The pathway described above: Sulfur cycle - Ferroplasma acidiphilum
KEGG pathway fai01320
Class: Pathway map

Sulfur is one of the six most common chemical elements CHNOPS that constitute living organisms. This map shows a biogeochemical cycle of sulfur compounds and how different microorganisms are responsible for chemical transformations under different environments including atmospheric, hydrospheric and lithospheric environments. Details of chemical reactions and responsible enzymes are shown in map00920 for Sulfur metabolism. Here chemical transformations are represented by KEGG modules, including sulfur reduction from elemental sulfur to hydrogen sulfide by sulfur-reducing bacteria and archaea, sulfide oxidation from hydrogen sulfide to elemental sulfur by sulfur-oxidizing phototrophs, sulfur oxidataion from thiosulfate to sulfate by sulfur-oxidizing chemotrophs, dissimilatory sulfate reduction by sulfate-reducing bacteria and archaea, and assimilatory sulfate reduction by both prokaryotes and eukaryotes excluding animals.

Modules complete in this genome:
  Sulfur reduction, sulfur => sulfide (M00986)
